Transport, Inner Membrane in Escherichia coli str. K-12 substr. MG1655 (part 1 of 2)
Subsystem of BW25113 (Rodri-rf/Metabolic_engineering_weird_tests), a genome-scale metabolic model of Escherichia coli str. K-12 substr. MG1655. It holds 366 reactions and 299 genes.
The model file names no subsystems; reactions are grouped by the subsystem or pathway that their identifiers have in BiGG, VMH, KEGG or MetaCyc, so a group may be only a fragment of its pathway.

1. Sucrose transport via PEP:Pyr  (periplasm) (SUCptspp)
   Phosphoenolpyruvate [cytosol] + Sucrose [periplasm] => Pyruvate [cytosol] + Sucrose 6-phosphate [cytosol]
   Genes: crr and ptsH and ptsI and murP

2. Pyruvate reversible transport via proton symport (periplasm) (PYRt2rpp)
   H+ [periplasm] + Pyruvate [periplasm] <=> H+ [cytosol] + Pyruvate [cytosol]

3. Taurine transport via ABC system (periplasm) (TAURabcpp), EC 3.6.3.36
   ATP [cytosol] + H2O [cytosol] + Taurine [periplasm] => ADP [cytosol] + H+ [cytosol] + Phosphate [cytosol] + Taurine [cytosol]
   Genes: tauA and tauC and tauB

4. Thymidine transport in via proton symport (periplasm) (THMDt2pp_copy1)
   H+ [periplasm] + Thymidine [periplasm] => H+ [cytosol] + Thymidine [cytosol]
   Genes: nupG or nupC

5. Thymidine transport in via proton symport (periplasm) (THMDt2pp_copy2)
   H+ [periplasm] + Thymidine [periplasm] <=> H+ [cytosol] + Thymidine [cytosol]
   Genes: xapB

6. NMN transport via NMN glycohydrolase (periplasm) (NMNt7pp), EC 3.2.2.14
   H2O [cytosol] + NMN [periplasm] => H+ [cytosol] + Nicotinamide [cytosol] + Alpha-D-Ribose 5-phosphate [cytosol]

7. 2-oxoglutarate reversible transport via symport (periplasm) (AKGt2rpp)
   2-Oxoglutarate [periplasm] + H+ [periplasm] <=> 2-Oxoglutarate [cytosol] + H+ [cytosol]
   Genes: kgtP

8. D-xylose transport in via proton symport (periplasm) (XYLt2pp)
   H+ [periplasm] + D-Xylose [periplasm] => H+ [cytosol] + D-Xylose [cytosol]
   Genes: xylE

9. Thiamine transport via ABC system (periplasm) (THMabcpp)
   ATP [cytosol] + H2O [cytosol] + Thiamin [periplasm] => ADP [cytosol] + H+ [cytosol] + Phosphate [cytosol] + Thiamin [cytosol]
   Genes: thiQ and thiB and thiP

10. Trehalose transport via PEP:Pyr PTS (periplasm) (TREptspp), EC 2.7.1.69
   Phosphoenolpyruvate [cytosol] + Trehalose [periplasm] => Pyruvate [cytosol] + Alpha,alpha'-Trehalose 6-phosphate [cytosol]
   Genes: crr and treB and ptsI and ptsH

11. Xanthine reversible transport (periplasm) (XANtpp)
   Xanthine [periplasm] <=> Xanthine [cytosol]

12. Uridine transport in via proton symport (periplasm) (URIt2pp_copy1)
   H+ [periplasm] + Uridine [periplasm] => H+ [cytosol] + Uridine [cytosol]
   Genes: nupG or nupC

13. Uridine transport in via proton symport (periplasm) (URIt2pp_copy2)
   H+ [periplasm] + Uridine [periplasm] <=> H+ [cytosol] + Uridine [cytosol]
   Genes: xapB

14. Xanthosine transport via proton symport (periplasm) (XTSNt2rpp)
   H+ [periplasm] + Xanthosine [periplasm] <=> H+ [cytosol] + Xanthosine [cytosol]
   Genes: xapB

15. D-xylose transport via ABC system (periplasm) (XYLabcpp)
   ATP [cytosol] + H2O [cytosol] + D-Xylose [periplasm] => ADP [cytosol] + H+ [cytosol] + Phosphate [cytosol] + D-Xylose [cytosol]
   Genes: xylH and xylF and xylG

16. L-xylulose transport in via proton symport (periplasm) (XYLUt2pp)
   H+ [periplasm] + L-Xylulose [periplasm] => H+ [cytosol] + L-Xylulose [cytosol]
   Genes: yiaM and yiaN and yiaO

17. Cob(1)alamin transport via ABC system (periplasm) (CBL1abcpp), EC 3.6.3.33
   ATP [cytosol] + Cob(I)alamin [periplasm] + H2O [cytosol] => ADP [cytosol] + Cob(I)alamin [cytosol] + H+ [cytosol] + Phosphate [cytosol]
   Genes: btuD and btuF and btuC

18. Acetoacetate transport via proton symport  (periplasm) (ACACt2pp)
   Acetoacetate [periplasm] + H+ [periplasm] <=> Acetoacetate [cytosol] + H+ [cytosol]
   Genes: atoE

19. N-Acetyl-D-glucosamine transport via PEP:Pyr PTS  (periplasm) (ACGAptspp)
   N-Acetyl-D-glucosamine [periplasm] + Phosphoenolpyruvate [cytosol] => N-Acetyl-D-glucosamine 6-phosphate [cytosol] + Pyruvate [cytosol]
   Genes: (ptsI and crr and ptsH and ptsG) or (ptsH and ptsI and nagE)

20. N-acetyl-D-mannosamine transport via PTS  (periplasm) (ACMANAptspp)
   N-Acetyl-D-mannosamine [periplasm] + Phosphoenolpyruvate [cytosol] => N-Acetyl-D-mannosamine 6-phosphate [cytosol] + Pyruvate [cytosol]
   Genes: ptsH and manY and ptsI and manX and manZ

21. N-acetylneuraminate proton symport (periplasm) (ACNAMt2pp)
   N-Acetylneuraminate [periplasm] + H+ [periplasm] => N-Acetylneuraminate [cytosol] + H+ [cytosol]
   Genes: nanT

22. M-diaminopimelic acid ABC transport (periplasm) (DAPabcpp)
   Meso-2,6-Diaminoheptanedioate [periplasm] + ATP [cytosol] + H2O [cytosol] => Meso-2,6-Diaminoheptanedioate [cytosol] + ADP [cytosol] + H+ [cytosol] + Phosphate [cytosol]

23. Na+/Acetate symport (periplasm) (ACt4pp)
   Acetate [periplasm] + Sodium [periplasm] => Acetate [cytosol] + Sodium [cytosol]
   Genes: actP

24. Acetate reversible transport via proton symport (periplasm) (ACt2rpp)
   Acetate [periplasm] + H+ [periplasm] <=> Acetate [cytosol] + H+ [cytosol]
   Genes: satP

25. Adenine transport via proton symport (reversible) (periplasm) (ADEt2rpp)
   Adenine [periplasm] + H+ [periplasm] <=> Adenine [cytosol] + H+ [cytosol]
   Genes: xanP or adeP or adeQ

26. CO2 transporter via diffusion (periplasm) (CO2tpp)
   CO2 [periplasm] <=> CO2 [cytosol]
   Genes: none (spontaneous)

27. Dihydroxyacetone transport via facilitated diffusion (periplasm) (DHAtpp)
   Dihydroxyacetone [periplasm] <=> Dihydroxyacetone [cytosol]

28. Adenosine transport in via proton symport (periplasm) (ADNt2pp_copy1)
   Adenosine [periplasm] + H+ [periplasm] => Adenosine [cytosol] + H+ [cytosol]
   Genes: nupG or nupC

29. Adenosine transport in via proton symport (periplasm) (ADNt2pp_copy2)
   Adenosine [periplasm] + H+ [periplasm] <=> Adenosine [cytosol] + H+ [cytosol]
   Genes: xapB

30. D-allose transport via ABC system (periplasm) (ALLabcpp)
   D-Allose [periplasm] + ATP [cytosol] + H2O [cytosol] => ADP [cytosol] + D-Allose [cytosol] + H+ [cytosol] + Phosphate [cytosol]
   Genes: alsA and alsB and alsC

31. Allantoin transport in via proton symport (periplasm) (ALLTNt2rpp)
   Allantoin [periplasm] + H+ [periplasm] <=> Allantoin [cytosol] + H+ [cytosol]
   Genes: allW

32. L-ascorbate transport via PEP:Pyr PTS (periplasm) (ASCBptspp)
   L-Ascorbate [periplasm] + Phosphoenolpyruvate [cytosol] => L-ascorbate-6-phosphate [cytosol] + Pyruvate [cytosol]
   Genes: ulaC and ulaA and ptsH and ptsI and ulaB

33. L-asparagine reversible transport via proton symport (periplasm) (ASNt2rpp)
   L-Asparagine [periplasm] + H+ [periplasm] <=> L-Asparagine [cytosol] + H+ [cytosol]
   Genes: ansP

34. L-aspartate transport via ABC system (periplasm) (ASPabcpp), EC 3.6.3.21
   L-Aspartate [periplasm] + ATP [cytosol] + H2O [cytosol] => ADP [cytosol] + L-Aspartate [cytosol] + H+ [cytosol] + Phosphate [cytosol]
   Genes: gltJ and gltL and gltI and gltK

35. Succinate:aspartate antiporter (periplasm) (SUCASPtpp)
   L-Aspartate [periplasm] + Succinate [cytosol] <=> L-Aspartate [cytosol] + Succinate [periplasm]
   Genes: dcuA or dcuB or dcuC

36. L-aspartate uptake via facillitated diffusion (ASPtpp)
   L-Aspartate [periplasm] <=> L-Aspartate [cytosol]
   Genes: dauA

37. Succinate transport via proton symport (2 H) (periplasm) (SUCCt2_2pp)
   2 H+ [periplasm] + Succinate [periplasm] => 2 H+ [cytosol] + Succinate [cytosol]
   Genes: dctA or satP

38. Succinate:fumarate antiporter (periplasm) (SUCFUMtpp)
   Fumarate [periplasm] + Succinate [cytosol] <=> Fumarate [cytosol] + Succinate [periplasm]
   Genes: dcuB or dcuC or dcuA

39. Fumarate transport via diffusion in (periplasm) (FUMt1pp)
   Fumarate [periplasm] <=> Fumarate [cytosol]
   Genes: dauA

40. Tartrate/succinate antiporter (periplasm) (TARTRt7pp)
   Succinate [cytosol] + L-tartrate [periplasm] <=> Succinate [periplasm] + L-tartrate [cytosol]
   Genes: ttdT

41. Succintate transport via proton symport (3 H) (periplasm) (SUCCt2_3pp)
   3 H+ [periplasm] + Succinate [periplasm] => 3 H+ [cytosol] + Succinate [cytosol]
   Genes: dcuB or dcuA

42. Citrate transport via succinate antiport (periplasm) (CITt7pp)
   Citrate [periplasm] + Succinate [cytosol] => Citrate [cytosol] + Succinate [periplasm]
   Genes: citT

43. Citrate transport out via proton antiport (periplasm) (CITt3pp)
   Citrate [cytosol] + H+ [periplasm] => Citrate [periplasm] + H+ [cytosol]

44. Succinate:malate antiporter (periplasm) (SUCMALtpp)
   L-Malate [periplasm] + Succinate [cytosol] <=> L-Malate [cytosol] + Succinate [periplasm]
   Genes: dcuA or dcuB or dcuC

45. L-malate transport out via proton antiport (periplasm) (MALt3pp)
   H+ [periplasm] + L-Malate [cytosol] => H+ [cytosol] + L-Malate [periplasm]

46. Malate transport via proton symport (2 H) (periplasm) (MALt2_2pp)
   2 H+ [periplasm] + L-Malate [periplasm] => 2 H+ [cytosol] + L-Malate [cytosol]
   Genes: dctA

47. Malate transport via proton symport (3 H) (periplasm) (MALt2_3pp)
   3 H+ [periplasm] + L-Malate [periplasm] => 3 H+ [cytosol] + L-Malate [cytosol]
   Genes: dcuB or dcuA

48. Succinate:D-tartrate antiporter (periplasm) (SUCTARTtpp)
   Succinate [cytosol] + D-tartrate [periplasm] <=> Succinate [periplasm] + D-tartrate [cytosol]
   Genes: dcuB

49. Succinate transport via diffusion in (periplasm) (SUCCt1pp)
   Succinate [periplasm] <=> Succinate [cytosol]
   Genes: dauA

50. L-aspartate transport in via proton symport (periplasm) (ASPt2pp)
   L-Aspartate [periplasm] + H+ [periplasm] => L-Aspartate [cytosol] + H+ [cytosol]
   Genes: gltP

51. Guanine transport via diffusion (periplasm) (GUAtpp)
   Guanine [periplasm] <=> Guanine [cytosol]
   Genes: ghxQ or ghxP

52. Aspartate transport via proton symport (2 H) (periplasm) (ASPt2_2pp)
   L-Aspartate [periplasm] + 2 H+ [periplasm] => L-Aspartate [cytosol] + 2 H+ [cytosol]
   Genes: dctA

53. Hypoxanthine transport (periplasm) (HYXNtpp)
   Hypoxanthine [periplasm] <=> Hypoxanthine [cytosol]
   Genes: ghxP or ghxQ

54. Nicotinic acid uptake (periplasm) (NACtpp)
   Nicotinate [periplasm] => Nicotinate [cytosol]

55. L-asparate transport via proton symport (3 H) (periplasm) (ASPt2_3pp)
   L-Aspartate [periplasm] + 3 H+ [periplasm] => L-Aspartate [cytosol] + 3 H+ [cytosol]
   Genes: dcuA or dcuB

56. Carnitine/butyrobetaine antiporter (periplasm) (CRNt7pp)
   L-Carnitine [periplasm] + Gamma-butyrobetaine [cytosol] => L-Carnitine [cytosol] + Gamma-butyrobetaine [periplasm]
   Genes: caiT

57. L-carnitine outward transport (H+ antiport) (CRNt2rpp)
   L-Carnitine [periplasm] + H+ [periplasm] <=> L-Carnitine [cytosol] + H+ [cytosol]
   Genes: proP

58. Deoxyguanosine transport in via proton symport (periplasm) (DGSNt2pp)
   Deoxyguanosine [periplasm] + H+ [periplasm] => Deoxyguanosine [cytosol] + H+ [cytosol]
   Genes: nupG

59. Deoxyinosine transport in via proton symport (periplasm) (DINSt2pp)
   Deoxyinosine [periplasm] + H+ [periplasm] => Deoxyinosine [cytosol] + H+ [cytosol]
   Genes: nupG

60. Deoxyuridine transport in via proton symport (periplasm) (DURIt2pp)
   Deoxyuridine [periplasm] + H+ [periplasm] => Deoxyuridine [cytosol] + H+ [cytosol]
   Genes: nupC or nupG

61. D-fructose transport via PEP:Pyr PTS (periplasm) (FRUptspp)
   D-Fructose [periplasm] + Phosphoenolpyruvate [cytosol] => D-Fructose 1-phosphate [cytosol] + Pyruvate [cytosol]
   Genes: ptsH and fruA and fruB and ptsI

62. L-fucose transport via proton symport (periplasm) (FUCtpp)
   L-Fucose [periplasm] + H+ [periplasm] <=> L-Fucose [cytosol] + H+ [cytosol]
   Genes: fucP

63. D-galactarte transport via proton symport, reversible (periplasm) (GALCTt2rpp)
   D-Galactarate [periplasm] + H+ [periplasm] <=> D-Galactarate [cytosol] + H+ [cytosol]
   Genes: gudP or garP

64. D-galactose transport in via proton symport (periplasm) (GALt2pp)
   D-Galactose [periplasm] + H+ [periplasm] => D-Galactose [cytosol] + H+ [cytosol]
   Genes: galP

65. Fumarate transport via proton symport (2 H) (periplasm) (FUMt2_2pp)
   Fumarate [periplasm] + 2 H+ [periplasm] => Fumarate [cytosol] + 2 H+ [cytosol]
   Genes: dctA

66. Fumarate transport via proton symport (3 H) (periplasm) (FUMt2_3pp)
   Fumarate [periplasm] + 3 H+ [periplasm] => Fumarate [cytosol] + 3 H+ [cytosol]
   Genes: dcuA or dcuB or dcuC

67. Cytosine transport in via proton symport (periplasm) (CSNt2pp)
   Cytosine [periplasm] + H+ [periplasm] => Cytosine [cytosol] + H+ [cytosol]
   Genes: codB

68. Cyanate transport via proton symport (periplasm) (CYNTt2pp)
   Cyanate [periplasm] + H+ [periplasm] => Cyanate [cytosol] + H+ [cytosol]
   Genes: cynX

69. D-sorbitol transport via PEP:Pyr PTS (periplasm) (SBTptspp)
   Phosphoenolpyruvate [cytosol] + D-Sorbitol [periplasm] => Pyruvate [cytosol] + D-Sorbitol 6-phosphate [cytosol]
   Genes: ptsI and srlB and srlE and srlA and ptsH

70. Cytidine transport in via proton symport (periplasm) (CYTDt2pp_copy1)
   Cytidine [periplasm] + H+ [periplasm] => Cytidine [cytosol] + H+ [cytosol]
   Genes: nupC or nupG

71. Cytidine transport in via proton symport (periplasm) (CYTDt2pp_copy2)
   Cytidine [periplasm] + H+ [periplasm] <=> Cytidine [cytosol] + H+ [cytosol]
   Genes: xapB

72. Deoxyadenosine transport in via proton symport (periplasm) (DADNt2pp)
   Deoxyadenosine [periplasm] + H+ [periplasm] => Deoxyadenosine [cytosol] + H+ [cytosol]
   Genes: nupC or nupG

73. Deoxycytidine transport in via proton symport (periplasm) (DCYTt2pp)
   Deoxycytidine [periplasm] + H+ [periplasm] => Deoxycytidine [cytosol] + H+ [cytosol]
   Genes: nupC or nupG

74. Acetaldehyde reversible transport (periplasm) (ACALDtpp)
   Acetaldehyde [periplasm] <=> Acetaldehyde [cytosol]
   Genes: none (spontaneous)

75. 2-dehydro-3-deoxy-D-gluconate transport via proton symport, reversible (periplasm) (DDGLCNt2rpp)
   2-Dehydro-3-deoxy-D-gluconate [periplasm] + H+ [periplasm] <=> 2-Dehydro-3-deoxy-D-gluconate [cytosol] + H+ [cytosol]
   Genes: kdgT

76. Butanesulfonate transport via ABC system (periplasm) (BUTSO3abcpp)
   ATP [cytosol] + Butanesulfonate [periplasm] + H2O [cytosol] => ADP [cytosol] + Butanesulfonate [cytosol] + H+ [cytosol] + Phosphate [cytosol]
   Genes: (ssuC and ssuB and ssuA) or (tauB and tauA and tauC)

77. Ethanesulfonate transport via ABC system (periplasm) (ETHSO3abcpp)
   ATP [cytosol] + Ethanesulfonate [periplasm] + H2O [cytosol] => ADP [cytosol] + Ethanesulfonate [cytosol] + H+ [cytosol] + Phosphate [cytosol]
   Genes: ssuC and ssuB and ssuA

78. Butyrate transport via proton symport, reversible (periplasm) (BUTt2rpp)
   Butyrate (n-C4:0) [periplasm] + H+ [periplasm] <=> Butyrate (n-C4:0) [cytosol] + H+ [cytosol]
   Genes: atoE

79. Enterochelin transport (secretion) (FEENTERtpp)
   Enterochelin [cytosol] + H+ [periplasm] => Enterochelin [periplasm] + H+ [cytosol]
   Genes: entS

80. Putrescine transport in via proton symport (PTRCt2pp)
   H+ [periplasm] + Putrescine [periplasm] => H+ [cytosol] + Putrescine [cytosol]
   Genes: potE or puuP or plaP

81. Putrescine/ornithine antiporter (periplasm) (PTRCORNt7pp)
   Ornithine [cytosol] + Putrescine [periplasm] <=> Ornithine [periplasm] + Putrescine [cytosol]
   Genes: potE

82. Ornithine transport via ABC system (periplasm) (ORNabcpp), EC 3.6.3.21
   ATP [cytosol] + H2O [cytosol] + Ornithine [periplasm] => ADP [cytosol] + H+ [cytosol] + Ornithine [cytosol] + Phosphate [cytosol]
   Genes: hisM and hisQ and hisP and argT

83. Arginine/ornithine antiporter (periplasm) (ARGORNt7pp)
   L-Arginine [periplasm] + Ornithine [cytosol] <=> L-Arginine [cytosol] + Ornithine [periplasm]
   Genes: ydgI

84. Arginine/agmatine antiport (periplasm) (ARGAGMt7pp)
   Agmatine [cytosol] + L-Arginine [periplasm] <=> Agmatine [periplasm] + L-Arginine [cytosol]
   Genes: adiC

85. L-arginine transport out via proton antiport (cytoplasm to periplasm) (ARGt3pp)
   L-Arginine [cytosol] + H+ [periplasm] => L-Arginine [periplasm] + H+ [cytosol]
   Genes: argO

86. L-arginine transport via ABC system (periplasm) (ARGabcpp), EC 3.6.3.21
   L-Arginine [periplasm] + ATP [cytosol] + H2O [cytosol] => ADP [cytosol] + L-Arginine [cytosol] + H+ [cytosol] + Phosphate [cytosol]
   Genes: (hisQ and hisP and argT and hisM) or (artP and artJ and artI and artQ and artM)

87. Sulfoacetate transport via ABC system (periplasm) (SULFACabcpp)
   ATP [cytosol] + H2O [cytosol] + Sulfoacetate [periplasm] => ADP [cytosol] + H+ [cytosol] + Phosphate [cytosol] + Sulfoacetate [cytosol]
   Genes: ssuC and ssuB and ssuA

88. Protoheme transport via ABC system (periplasm) (PHEMEabcpp), EC 3.6.3.41
   ATP [cytosol] + H2O [cytosol] + Protoheme [cytosol] => ADP [cytosol] + H+ [cytosol] + Protoheme [periplasm] + Phosphate [cytosol]
   Genes: ccmD and ccmC and ccmE and ccmB and ccmA

89. L-methionine S-oxide transport via ABC system (periplasm) (METSOX1abcpp)
   ATP [cytosol] + H2O [cytosol] + L-Methionine Sulfoxide [periplasm] => ADP [cytosol] + H+ [cytosol] + L-Methionine Sulfoxide [cytosol] + Phosphate [cytosol]

90. Cronobetaine outward transport (H+ antiport) (CTBTt2rpp)
   Crotonobetaine [periplasm] + H+ [periplasm] <=> Crotonobetaine [cytosol] + H+ [cytosol]
   Genes: proP

91. Phenylacetaldehyde reversible transport via proton symport (periplasm) (PACALDt2rpp)
   H+ [periplasm] + Phenylacetaldehyde [periplasm] <=> H+ [cytosol] + Phenylacetaldehyde [cytosol]

92. Lipoate transport via proton symport (periplasm) (LIPOt2pp)
   H+ [periplasm] + Lipoate [periplasm] => H+ [cytosol] + Lipoate [cytosol]

93. Isethionate transport via ABC system (periplasm) (ISETACabcpp)
   ATP [cytosol] + H2O [cytosol] + Isethionic acid [periplasm] => ADP [cytosol] + H+ [cytosol] + Isethionic acid [cytosol] + Phosphate [cytosol]
   Genes: (tauA and tauB and tauC) or (ssuB and ssuC and ssuA)

94. Na+/myo-inositol symporter (periplasm) (INOSTt4pp)
   Myo-Inositol [periplasm] + Sodium [periplasm] => Myo-Inositol [cytosol] + Sodium [cytosol]
   Genes: yidK

95. L-methionine R-oxide transport via ABC system (periplasm) (METSOX2abcpp)
   ATP [cytosol] + H2O [cytosol] + L-methionine-R-sulfoxide [periplasm] => ADP [cytosol] + H+ [cytosol] + L-methionine-R-sulfoxide [cytosol] + Phosphate [cytosol]

96. Methanesulfonate transport via ABC system (periplasm) (MSO3abcpp)
   ATP [cytosol] + H2O [cytosol] + Methanesulfonate [periplasm] => ADP [cytosol] + H+ [cytosol] + Methanesulfonate [cytosol] + Phosphate [cytosol]
   Genes: ssuB and ssuA and ssuC

97. Formaldehyde transport via diffusion (periplasm) (FALDtpp)
   Formaldehyde [periplasm] <=> Formaldehyde [cytosol]
   Genes: none (spontaneous)

98. Shikimate transport in via proton symport (periplasm) (SKMt2pp)
   H+ [periplasm] + Shikimate [periplasm] => H+ [cytosol] + Shikimate [cytosol]
   Genes: shiA

99. L-lactate reversible transport via proton symport (periplasm) (L_LACt2rpp)
   H+ [periplasm] + L-Lactate [periplasm] <=> H+ [cytosol] + L-Lactate [cytosol]
   Genes: lldP or glcA

100. Maltose transport via ABC system (periplasm) (MALTabcpp), EC 3.6.3.19
   ATP [cytosol] + H2O [cytosol] + Maltose [periplasm] => ADP [cytosol] + H+ [cytosol] + Maltose [cytosol] + Phosphate [cytosol]
   Genes: malF and malK and malG and malE

101. Maltohexaose transport via ABC system (periplasm) (MALTHXabcpp)
   ATP [cytosol] + H2O [cytosol] + Maltohexaose [periplasm] => ADP [cytosol] + H+ [cytosol] + Maltohexaose [cytosol] + Phosphate [cytosol]
   Genes: malE and malG and malF and malK

102. Maltopentaose transport via ABC system (periplasm) (MALTPTabcpp)
   ATP [cytosol] + H2O [cytosol] + Maltopentaose [periplasm] => ADP [cytosol] + H+ [cytosol] + Maltopentaose [cytosol] + Phosphate [cytosol]
   Genes: malK and malG and malF and malE

103. Maltotriose transport via ABC system (periplasm) (MALTTRabcpp), EC 3.6.3
   ATP [cytosol] + H2O [cytosol] + Maltotriose [periplasm] => ADP [cytosol] + H+ [cytosol] + Maltotriose [cytosol] + Phosphate [cytosol]
   Genes: malE and malK and malF and malG

104. Maltotetraose transport via ABC system (periplasm) (MALTTTRabcpp), EC 3.6.3
   ATP [cytosol] + H2O [cytosol] + Maltotetraose [periplasm] => ADP [cytosol] + H+ [cytosol] + Maltotetraose [cytosol] + Phosphate [cytosol]
   Genes: malF and malG and malE and malK

105. Mannose-6-phosphate transport via phosphate antiport (periplasm) (MAN6Pt6_2pp)
   D-Mannose 6-phosphate [periplasm] + 2 Phosphate [cytosol] => D-Mannose 6-phosphate [cytosol] + 2 Phosphate [periplasm]
   Genes: uhpT

106. Coprogen transport via ABC system (periplasm) (CPGNabcpp)
   ATP [cytosol] + Coprogen [periplasm] + H2O [cytosol] => ADP [cytosol] + Coprogen [cytosol] + H+ [cytosol] + Phosphate [cytosol]
   Genes: fhuC and fhuB and fhuD

107. 2-O-alpha-mannosyl-D-glycerate transport via PEP:Pyr PTS (periplasm) (MANGLYCptspp)
   2(alpha-D-Mannosyl)-D-glycerate [periplasm] + Phosphoenolpyruvate [cytosol] => 2(alpha-D-Mannosyl-6-phosphate)-D-glycerate [cytosol] + Pyruvate [cytosol]
   Genes: ptsH and mngA and ptsI

108. Cobinamide transport via ABC system (uptake, periplasm) (CBIuabcpp), EC 3.6.3.33
   ATP [cytosol] + Cobinamide [periplasm] + H2O [cytosol] => ADP [cytosol] + Cobinamide [cytosol] + H+ [cytosol] + Phosphate [cytosol]
   Genes: btuC and btuF and btuD

109. L-rhamnose transport via proton symport (periplasm) (RMNtpp)
   H+ [periplasm] + L-Rhamnose [periplasm] => H+ [cytosol] + L-Rhamnose [cytosol]
   Genes: rhaT

110. Mannitol transport via PEP:Pyr PTS (periplasm) (MNLptspp)
   D-Mannitol [periplasm] + Phosphoenolpyruvate [cytosol] => D-Mannitol 1-phosphate [cytosol] + Pyruvate [cytosol]
   Genes: (ptsH and mtlA and ptsI) or (ptsH and cmtB and cmtA and ptsI) or (ptsH and srlB and srlA and srlE and ptsI)

111. NMN permease (periplasm) (NMNPtpp)
   NMN [periplasm] => NMN [cytosol]
   Genes: pnuC

112. Pantothenate sodium symporter (periplasm) (PNTOt4pp)
   Sodium [periplasm] + (R)-Pantothenate [periplasm] => Sodium [cytosol] + (R)-Pantothenate [cytosol]
   Genes: panF

113. D-methionine transport via ABC system (periplasm) (METDabcpp)
   ATP [cytosol] + H2O [cytosol] + D-Methionine [periplasm] => ADP [cytosol] + H+ [cytosol] + D-Methionine [cytosol] + Phosphate [cytosol]
   Genes: metI and metN and metQ

114. L-idonate transport via proton symport, reversible (periplasm) (IDONt2rpp), EC 3.6.3
   H+ [periplasm] + L-Idonate [periplasm] <=> H+ [cytosol] + L-Idonate [cytosol]
   Genes: idnT

115. L-proline transport via ABC system (periplasm) (PROabcpp)
   ATP [cytosol] + H2O [cytosol] + L-Proline [periplasm] => ADP [cytosol] + H+ [cytosol] + Phosphate [cytosol] + L-Proline [cytosol]
   Genes: proV and proW and proX

116. L-proline reversible transport via proton symport (periplasm) (PROt2rpp)
   H+ [periplasm] + L-Proline [periplasm] <=> H+ [cytosol] + L-Proline [cytosol]
   Genes: proP or proY

117. Na+/Proline-L symporter (periplasm) (PROt4pp)
   Sodium [periplasm] + L-Proline [periplasm] => Sodium [cytosol] + L-Proline [cytosol]
   Genes: putP

118. Putrescine transport via ABC system (periplasm) (PTRCabcpp), EC 3.6.3.31
   ATP [cytosol] + H2O [cytosol] + Putrescine [periplasm] => ADP [cytosol] + H+ [cytosol] + Phosphate [cytosol] + Putrescine [cytosol]
   Genes: (potF and potG and potI and potH) or (ydcS and ydcU and ydcT and ydcV) or (potB and potA and potC and potD)

119. L-Lyxose transport via proton symport (periplasm) (LYXt2pp)
   H+ [periplasm] + L-Lyxose [periplasm] => H+ [cytosol] + L-Lyxose [cytosol]
   Genes: rhaT

120. Adenosylcobalamin transport via ABC system (periplasm) (ADOCBLabcpp)
   Adenosylcobalamin [periplasm] + ATP [cytosol] + H2O [cytosol] => Adenosylcobalamin [cytosol] + ADP [cytosol] + H+ [cytosol] + Phosphate [cytosol]
   Genes: btuD and btuF and btuC

121. L-carnitine transport via ABC system (periplasm) (CRNabcpp)
   ATP [cytosol] + L-Carnitine [periplasm] + H2O [cytosol] => ADP [cytosol] + L-Carnitine [cytosol] + H+ [cytosol] + Phosphate [cytosol]
   Genes: proX and proV and proW

122. Crotonobetaine transport via ABC system (periplasm) (CTBTabcpp)
   ATP [cytosol] + Crotonobetaine [periplasm] + H2O [cytosol] => ADP [cytosol] + Crotonobetaine [cytosol] + H+ [cytosol] + Phosphate [cytosol]
   Genes: proW and proV and proX

123. D-fructuronate transport via proton symport, reversible (periplasm) (FRUURt2rpp)
   D-Fructuronate [periplasm] + H+ [periplasm] <=> D-Fructuronate [cytosol] + H+ [cytosol]
   Genes: gntP

124. D-ribose transport via ABC system (periplasm) (RIBabcpp), EC 3.6.3.17
   ATP [cytosol] + H2O [cytosol] + D-Ribose [periplasm] => ADP [cytosol] + H+ [cytosol] + Phosphate [cytosol] + D-Ribose [cytosol]
   Genes: (ytfT and ytfQ and ytfR and yjfF) or (rbsC and rbsB and rbsA and rbsD) or (alsB and alsC and alsA)

125. D-glycerate transport via proton symport, reversible (periplasm) (GLYCAt2rpp)
   (R)-Glycerate [periplasm] + H+ [periplasm] <=> (R)-Glycerate [cytosol] + H+ [cytosol]
   Genes: garP or gudP

126. Glycerol-3-phosphate : phosphate antiporter (periplasm) (GLYC3Pt6pp)
   Glycerol 3-phosphate [periplasm] + Phosphate [cytosol] => Glycerol 3-phosphate [cytosol] + Phosphate [periplasm]
   Genes: glpT

127. S-methylmethionine permease (periplasm) (MMETt2pp)
   H+ [periplasm] + S-Methyl-L-methionine [periplasm] => H+ [cytosol] + S-Methyl-L-methionine [cytosol]
   Genes: mmuP

128. Glycolate transport via sodium symport (periplasm) (GLYCLTt4pp)
   Glycolate [periplasm] + Sodium [periplasm] => Glycolate [cytosol] + Sodium [cytosol]
   Genes: actP

129. Glycolate transport via proton symport, reversible (periplasm) (GLYCLTt2rpp)
   Glycolate [periplasm] + H+ [periplasm] <=> Glycolate [cytosol] + H+ [cytosol]
   Genes: lldP or glcA

130. Glycerol transport via channel (periplasm) (GLYCtpp)
   Glycerol [cytosol] <=> Glycerol [periplasm]
   Genes: glpF (can also be spontaneous)

131. H2O transport via diffusion (periplasm) (H2Otpp)
   H2O [periplasm] <=> H2O [cytosol]
   Genes: aqpZ (can also be spontaneous)

132. L-glutamine transport via ABC system (periplasm) (GLNabcpp), EC 3.6.3.21
   ATP [cytosol] + L-Glutamine [periplasm] + H2O [cytosol] => ADP [cytosol] + L-Glutamine [cytosol] + H+ [cytosol] + Phosphate [cytosol]
   Genes: glnH and glnQ and glnP

133. L-glutamate transport via ABC system (periplasm) (GLUabcpp), EC 3.6.3.21
   ATP [cytosol] + L-Glutamate [periplasm] + H2O [cytosol] => ADP [cytosol] + L-Glutamate [cytosol] + H+ [cytosol] + Phosphate [cytosol]
   Genes: gltK and gltI and gltJ and gltL

134. 4-aminobutyrate/glutamate antiport (periplasm) (GLUABUTt7pp)
   4-Aminobutanoate [cytosol] + L-Glutamate [periplasm] <=> 4-Aminobutanoate [periplasm] + L-Glutamate [cytosol]
   Genes: gadC

135. 4-aminobutyrate transport in via proton symport (periplasm) (ABUTt2pp)
   4-Aminobutanoate [periplasm] + H+ [periplasm] => 4-Aminobutanoate [cytosol] + H+ [cytosol]
   Genes: gabP

136. L-glutamate transport via proton symport, reversible (periplasm) (GLUt2rpp)
   L-Glutamate [periplasm] + H+ [periplasm] <=> L-Glutamate [cytosol] + H+ [cytosol]
   Genes: gltP

137. 3-hydroxycinnamic acid transport via proton symport, reversible (periplasm) (HCINNMt2rpp)
   3-hydroxycinnamic acid [periplasm] + H+ [periplasm] <=> 3-hydroxycinnamic acid [cytosol] + H+ [cytosol]
   Genes: mhpT

138. L-histidine transport via ABC system (periplasm) (HISabcpp), EC 3.6.3.21
   ATP [cytosol] + H2O [cytosol] + L-Histidine [periplasm] => ADP [cytosol] + H+ [cytosol] + L-Histidine [cytosol] + Phosphate [cytosol]
   Genes: hisM and hisP and hisQ and hisJ

139. L-histidine reversible transport via proton symport (periplasm) (HISt2rpp)
   H+ [periplasm] + L-Histidine [periplasm] <=> H+ [cytosol] + L-Histidine [cytosol]
   Genes: aroP

140. Na+/glutamate symport (periplasm) (GLUt4pp)
   L-Glutamate [periplasm] + Sodium [periplasm] => L-Glutamate [cytosol] + Sodium [cytosol]
   Genes: gltS

141. Glyceraldehyde facilitated diffusion (periplasm) (GLYALDtpp)
   D-Glyceraldehyde [periplasm] <=> D-Glyceraldehyde [cytosol]
   Genes: glpF

142. 1,4-alpha-D-glucan transport via ABC system (periplasm) (14GLUCANabcpp)
   1,4-alpha-D-glucan [periplasm] + ATP [cytosol] + H2O [cytosol] => 1,4-alpha-D-glucan [cytosol] + ADP [cytosol] + H+ [cytosol] + Phosphate [cytosol]
   Genes: malG and malE and malK and malF

143. Galactitol transport via PEP:Pyr PTS (periplasm) (GALTptspp)
   Galactitol [periplasm] + Phosphoenolpyruvate [cytosol] => Galactitol 1-phosphate [cytosol] + Pyruvate [cytosol]
   Genes: gatC and ptsH and gatA and gatB and ptsI

144. D-galacturonate transport via proton symport, reversible (periplasm) (GALURt2rpp)
   D-Galacturonate [periplasm] + H+ [periplasm] <=> D-Galacturonate [cytosol] + H+ [cytosol]
   Genes: exuT

145. D-gluconate transport via proton symport, reversible (periplasm) (GLCNt2rpp)
   D-Gluconate [periplasm] + H+ [periplasm] <=> D-Gluconate [cytosol] + H+ [cytosol]
   Genes: gntP or gntU or gntT or idnT

146. D-glucose transport via PEP:Pyr PTS (periplasm) (GLCptspp)
   D-Glucose [periplasm] + Phosphoenolpyruvate [cytosol] => D-Glucose 6-phosphate [cytosol] + Pyruvate [cytosol]
   Genes: (malX and ptsH and crr and ptsI) or (ptsG and ptsI and ptsH and crr) or (manZ and ptsH and manY and manX and ptsI)

147. D-glucarate transport via proton symport, reversible (periplasm) (GLCRt2rpp)
   D-Glucarate [periplasm] + H+ [periplasm] <=> D-Glucarate [cytosol] + H+ [cytosol]
   Genes: garP or gudP

148. D-glucose transport in via proton symport (periplasm) (GLCt2pp)
   D-Glucose [periplasm] + H+ [periplasm] => D-Glucose [cytosol] + H+ [cytosol]
   Genes: galP

149. Urea transport via facilitate diffusion (periplasm) (UREAtpp)
   Urea [periplasm] <=> Urea [cytosol]
   Genes: glpF

150. Xanthine transport in via proton symport (periplasm) (XANt2pp)
   H+ [periplasm] + Xanthine [periplasm] => H+ [cytosol] + Xanthine [cytosol]
   Genes: xanQ or xanP or uacT

151. Sn-Glycerol 3-phosphate transport via ABC system (periplasm) (GLYC3Pabcpp), EC 3.6.3.20
   ATP [cytosol] + Glycerol 3-phosphate [periplasm] + H2O [cytosol] => ADP [cytosol] + Glycerol 3-phosphate [cytosol] + H+ [cytosol] + Phosphate [cytosol]
   Genes: ugpA and ugpE and ugpB and ugpC

152. 3-phenylpropionate transport via proton symport, reversible (periplasm) (PPPNt2rpp)
   H+ [periplasm] + Phenylpropanoate [periplasm] <=> H+ [cytosol] + Phenylpropanoate [cytosol]
   Genes: hcaT

153. D-glucuronate transport via proton symport, reversible (periplasm) (GLCURt2rpp)
   D-Glucuronate [periplasm] + H+ [periplasm] <=> D-Glucuronate [cytosol] + H+ [cytosol]
   Genes: kdgT or exuT

154. N-acetylmuramate transport via PEP:Pyr PTS (periplasm) (ACMUMptspp)
   N-Acetylmuramate [periplasm] + Phosphoenolpyruvate [cytosol] => N-acetylmuramate 6-phosphate [cytosol] + Pyruvate [cytosol]
   Genes: crr and ptsI and ptsH and murP

155. D-galactose transport via ABC system (periplasm) (GALabcpp), EC 3.6.3.17
   ATP [cytosol] + D-Galactose [periplasm] + H2O [cytosol] => ADP [cytosol] + D-Galactose [cytosol] + H+ [cytosol] + Phosphate [cytosol]
   Genes: (mglC and mglA and mglB) or (ytfQ and ytfT and ytfR and yjfF)

156. Guanine transport in via proton symport (periplasm) (GUAt2pp)
   Guanine [periplasm] + H+ [periplasm] => Guanine [cytosol] + H+ [cytosol]
   Genes: xanP

157. 3-(3-hydroxyphenyl)propionate transport via proton symport, reversible (periplasm) (HPPPNt2rpp)
   3-(3-hydroxy-phenyl)propionate [periplasm] + H+ [periplasm] <=> 3-(3-hydroxy-phenyl)propionate [cytosol] + H+ [cytosol]
   Genes: mhpT

158. Aerobactin transport via ABC system (periplasm) (ARBTNabcpp)
   Aerobactin [periplasm] + ATP [cytosol] + H2O [cytosol] => ADP [cytosol] + Aerobactin [cytosol] + H+ [cytosol] + Phosphate [cytosol]
   Genes: fhuC and fhuB and fhuD

159. Arsenite efflux via ATP hydrolysis (periplasm) (ASO3t8pp), EC 3.6.3.16
   Arsenite [cytosol] + ATP [cytosol] + H2O [cytosol] => ADP [cytosol] + Arsenite [periplasm] + H+ [cytosol] + Phosphate [cytosol]
   Genes: arsB

160. H2s transport (periplasm) (H2St1pp)
   Hydrogen sulfide [cytosol] => Hydrogen sulfide [periplasm]
   Genes: none (spontaneous)

161. Cellobiose transport via PEPPyr PTS (CELBpts)
   Cellobiose [extracellular space] + Phosphoenolpyruvate [cytosol] => 6-Phospho-beta-D-glucosyl-(1,4)-D-glucose [cytosol] + Pyruvate [cytosol]
   Genes: (ascF and ptsI and ptsH) or (ptsI and chbB and chbC and chbA and ptsH)

162. D-mannose transport via PEP:Pyr PTS (periplasm) (MANptspp)
   D-Mannose [periplasm] + Phosphoenolpyruvate [cytosol] => D-Mannose 6-phosphate [cytosol] + Pyruvate [cytosol]
   Genes: manZ and manY and manX and ptsI and ptsH

163. Maltose transport via PEP:Pyr PTS (periplasm) (MALTptspp)
   Maltose [periplasm] + Phosphoenolpyruvate [cytosol] => Maltose 6'-phosphate [cytosol] + Pyruvate [cytosol]
   Genes: malX and crr and ptsH and ptsI

164. D-cysteine uptake via ABC system (periplasm) (CYSDabcpp)
   ATP [cytosol] + D-Cysteine [periplasm] + H2O [cytosol] => ADP [cytosol] + D-Cysteine [cytosol] + H+ [cytosol] + Phosphate [cytosol]

165. D-glucose transport via ABC system (periplasm) (GLCabcpp), EC 3.6.3.17
   ATP [cytosol] + D-Glucose [periplasm] + H2O [cytosol] => ADP [cytosol] + D-Glucose [cytosol] + H+ [cytosol] + Phosphate [cytosol]
   Genes: mglA and mglC and mglB

166. L-homoserineserine efflux via proton symport (HOMt2pp)
   H+ [periplasm] + L-Homoserine [cytosol] => H+ [cytosol] + L-Homoserine [periplasm]
   Genes: rhtA or rhtB

167. O-Acetyl-L-serine export via facilitated transport (ACSERtpp)
   O-Acetyl-L-serine [cytosol] => O-Acetyl-L-serine [periplasm]
   Genes: eamB or eamA

168. 2-Acyl-sn-glycero-3-phosphoethanolamine (n-C12:0) transporter via facilitated diffusion (periplasm) (2AGPE120tipp)
   2-Acyl-sn-glycero-3-phosphoethanolamine (n-C12:0) [periplasm] => 2-Acyl-sn-glycero-3-phosphoethanolamine (n-C12:0) [cytosol]
   Genes: lplT

169. Sn-glycerol-3-phosphoglycerol transport via ABC system (periplasm) (G3PGabcpp)
   ATP [cytosol] + Glycerophosphoglycerol [periplasm] + H2O [cytosol] => ADP [cytosol] + Glycerophosphoglycerol [cytosol] + H+ [cytosol] + Phosphate [cytosol]
   Genes: ugpC and ugpE and ugpB and ugpA

170. Sn-glycerol-3-phosphoethanolamine transport via ABC system (periplasm) (G3PIabcpp)
   ATP [cytosol] + Sn-Glycero-3-phospho-1-inositol [periplasm] + H2O [cytosol] => ADP [cytosol] + Sn-Glycero-3-phospho-1-inositol [cytosol] + H+ [cytosol] + Phosphate [cytosol]
   Genes: ugpC and ugpE and ugpB and ugpA

171. Sn-glycerol-3-phosphoserine transport via ABC system (periplasm) (G3PSabcpp)
   ATP [cytosol] + Glycerophosphoserine [periplasm] + H2O [cytosol] => ADP [cytosol] + Glycerophosphoserine [cytosol] + H+ [cytosol] + Phosphate [cytosol]
   Genes: ugpC and ugpE and ugpB and ugpA

172. 2-Acyl-sn-glycero-3-phosphatidate (n-C12:0) transporter via facilitated diffusion (periplasm) (2AGPA120tipp)
   2-dodecanoyl-sn-glycerol 3-phosphate [periplasm] => 2-dodecanoyl-sn-glycerol 3-phosphate [cytosol]
   Genes: lplT

173. 2-Acyl-sn-glycero-3-phosphoglycerol (n-C18:0) transporter via facilitated diffusion (periplasm) (2AGPG180tipp)
   2-Acyl-sn-glycero-3-phosphoglycerol (n-C18:0) [periplasm] => 2-Acyl-sn-glycero-3-phosphoglycerol (n-C18:0) [cytosol]
   Genes: lplT

174. 2-Acyl-sn-glycero-3-phosphoglycerol (n-C14:1) transporter via facilitated diffusion (periplasm) (2AGPG141tipp)
   2-Acyl-sn-glycero-3-phosphoglycerol (n-C14:1) [periplasm] => 2-Acyl-sn-glycero-3-phosphoglycerol (n-C14:1) [cytosol]
   Genes: lplT

175. 2-Acyl-sn-glycero-3-phosphoglycerol (n-C16:1) transporter via facilitated diffusion (periplasm) (2AGPG161tipp)
   2-Acyl-sn-glycero-3-phosphoglycerol (n-C16:1) [periplasm] => 2-Acyl-sn-glycero-3-phosphoglycerol (n-C16:1) [cytosol]
   Genes: lplT

176. 2-Acyl-sn-glycero-3-phosphoglycerol (n-C18:1) transporter via facilitated diffusion (periplasm) (2AGPG181tipp)
   2-Acyl-sn-glycero-3-phosphoglycerol (n-C18:1) [periplasm] => 2-Acyl-sn-glycero-3-phosphoglycerol (n-C18:1) [cytosol]
   Genes: lplT

177. Phosphatidylglycerol transport via ABC system (n-C16:1, periplasm) (PG161abcpp)
   ATP [cytosol] + H2O [cytosol] + Phosphatidylglycerol (dihexadec-9-enoyl, n-C16:1) [cytosol] => ADP [cytosol] + H+ [cytosol] + Phosphatidylglycerol (dihexadec-9-enoyl, n-C16:1) [periplasm] + Phosphate [cytosol]
   Genes: msbA

178. Phosphatidylglycerophosphate transport via ABC system (n-C12:0, periplasm) (PGP120abcpp)
   ATP [cytosol] + H2O [cytosol] + Phosphatidylglycerophosphate (didodecanoyl, n-C12:0) [cytosol] => ADP [cytosol] + H+ [cytosol] + Phosphatidylglycerophosphate (didodecanoyl, n-C12:0) [periplasm] + Phosphate [cytosol]
   Genes: msbA

179. Phosphatidylglycerophosphate transport via ABC system (n-C16:1, periplasm) (PGP161abcpp)
   ATP [cytosol] + H2O [cytosol] + Phosphatidylglycerophosphate (dihexadec-9-enoyl, n-C16:1) [cytosol] => ADP [cytosol] + H+ [cytosol] + Phosphatidylglycerophosphate (dihexadec-9-enoyl, n-C16:1) [periplasm] + Phosphate [cytosol]
   Genes: msbA

180. Phosphatidylglycerophosphate transport via ABC system (n-C18:1, periplasm) (PGP181abcpp)
   ATP [cytosol] + H2O [cytosol] + Phosphatidylglycerophosphate (dioctadec-11-enoyl, n-C18:1) [cytosol] => ADP [cytosol] + H+ [cytosol] + Phosphatidylglycerophosphate (dioctadec-11-enoyl, n-C18:1) [periplasm] + Phosphate [cytosol]
   Genes: msbA

181. Phosphatidate transport via ABC system (n-C12:0, periplasm) (PA120abcpp)
   ATP [cytosol] + H2O [cytosol] + 1,2-didodecanoyl-sn-glycerol 3-phosphate [cytosol] => ADP [cytosol] + H+ [cytosol] + 1,2-didodecanoyl-sn-glycerol 3-phosphate [periplasm] + Phosphate [cytosol]
   Genes: msbA

182. Phosphatidate transport via ABC system (n-C16:0, periplasm) (PA160abcpp)
   ATP [cytosol] + H2O [cytosol] + 1,2-dihexadecanoyl-sn-glycerol 3-phosphate [cytosol] => ADP [cytosol] + H+ [cytosol] + 1,2-dihexadecanoyl-sn-glycerol 3-phosphate [periplasm] + Phosphate [cytosol]
   Genes: msbA

183. D-alanyl-D-alanine (DalaDala) transport via ABC system (periplasm) (ALAALAabcpp)
   D-Alanyl-D-alanine [periplasm] + ATP [cytosol] + H2O [cytosol] => ADP [cytosol] + D-Alanyl-D-alanine [cytosol] + H+ [cytosol] + Phosphate [cytosol]
   Genes: (dppA and dppC and dppB and dppF and dppD) or (ddpA and ddpB and ddpF and ddpC and ddpD)

184. Hexanoate transport via proton symport, reversible (periplasm) (HEXt2rpp)
   H+ [periplasm] + Hexanoate (n-C6:0) [periplasm] <=> H+ [cytosol] + Hexanoate (n-C6:0) [cytosol]
   Genes: atoE

185. Sn-glycerol-3-phosphoethanolamine transport via ABC system (periplasm) (G3PEabcpp)
   ATP [cytosol] + Sn-Glycero-3-phosphoethanolamine [periplasm] + H2O [cytosol] => ADP [cytosol] + Sn-Glycero-3-phosphoethanolamine [cytosol] + H+ [cytosol] + Phosphate [cytosol]
   Genes: ugpC and ugpE and ugpB and ugpA